Pentose and glucuronate interconversions in Latilactobacillus sakei
Subsystem of Latilactobacillus_sakei_ELA214391__testmultiplegenomes_RAST_fbamodel_SEED_model (TheMEMOLab/SalmonMicrobialGenomeAtlas_SMGA), a genome-scale metabolic model of Latilactobacillus sakei. It holds 9 reactions and 9 genes.
The model file names no subsystems; reactions are grouped by the subsystem or pathway that their identifiers have in BiGG, VMH, KEGG or MetaCyc, so a group may be only a fragment of its pathway.

1. ATP:D-ribulose 5-phosphotransferase, EC 2.7.1.16, 2.7.1.47
   ATP + D-Ribulose => ADP + H+ + D-Ribulose5-phosphate  (cytosol_0)
   Genes: Latilactobacillus_sakei_ELA214391__testmultiplegenomes.RAST.CDS.1976 or Latilactobacillus_sakei_ELA214391__testmultiplegenomes.RAST.CDS.1975 or Latilactobacillus_sakei_ELA214391__testmultiplegenomes.RAST.CDS.1977

2. UTP:alpha-D-glucose-1-phosphate uridylyltransferase, EC 2.7.7.9
   UTP + Glucose-1-phosphate => PPi + UDP-glucose  (cytosol_0)
   Genes: Latilactobacillus_sakei_ELA214391__testmultiplegenomes.RAST.CDS.1611

3. D Galacturonate aldose ketose isomerase, EC 5.3.1.12
   D-Galacturonate <=> D-Tagaturonate  (cytosol_0)
   Genes: Latilactobacillus_sakei_ELA214391__testmultiplegenomes.RAST.CDS.145

4. D-Galacturonate aldose-ketose-isomerase, EC 5.3.1.12
   galacturonate <=> D-Tagaturonate  (cytosol_0)
   Genes: Latilactobacillus_sakei_ELA214391__testmultiplegenomes.RAST.CDS.145

5. L-Arabitol:NADP+ 1-oxidoreductase, EC 1.1.1.21
   NADP + L-Lyxitol <=> NADPH + H+ + L-Arabinose  (cytosol_0)
   Genes: Latilactobacillus_sakei_ELA214391__testmultiplegenomes.RAST.CDS.41 or Latilactobacillus_sakei_ELA214391__testmultiplegenomes.RAST.CDS.273

6. L Arabinose aldose ketose isomerase, EC 5.3.1.4
   L-Arabinose <=> L-Ribulose  (cytosol_0)
   Genes: Latilactobacillus_sakei_ELA214391__testmultiplegenomes.RAST.CDS.1973

7. ATP:L-ribulose 5-phosphotransferase, EC 2.7.1.16
   ATP + L-Ribulose => ADP + H+ + L-ribulose-5-phosphate  (cytosol_0)
   Genes: Latilactobacillus_sakei_ELA214391__testmultiplegenomes.RAST.CDS.1977 or Latilactobacillus_sakei_ELA214391__testmultiplegenomes.RAST.CDS.1976 or Latilactobacillus_sakei_ELA214391__testmultiplegenomes.RAST.CDS.1975

8. L-ribulose-5-phosphate 4-epimerase, EC 5.1.3.4
   L-ribulose-5-phosphate <=> D-Xylulose5-phosphate  (cytosol_0)
   Genes: Latilactobacillus_sakei_ELA214391__testmultiplegenomes.RAST.CDS.1974

9. D glucuronate aldose ketose isomerase, EC 5.3.1.12
   Glucuronate <=> D-Fructuronate  (cytosol_0)
   Genes: Latilactobacillus_sakei_ELA214391__testmultiplegenomes.RAST.CDS.145